AGORA2 Yersinia enterocolitica IP2222: Fatty acid biosynthesis
Organism: Yersinia enterocolitica IP2222
3 reactions and 2 genes.

reaction | equation | compartment | EC | gene rule | PMID
HOPC4OR: 3-Hydroxy-OPC4-CoA :NAD+ Oxidoreductase | 3-Hydroxy-OPC4-CoA + NAD+ <=> 3-Oxo-OPC4-CoA + H+ + NADH | cytosol | - | YEPO36_RS20760 or YEPO36_RS13435 | -
HOPC6OR: 3-Hydroxy-OPC6-CoA:NAD+ Oxidoreductase | 3-Hydroxy-OPC6-CoA + NAD+ <=> 3-Oxo-OPC6-CoA + H+ + NADH | cytosol | - | YEPO36_RS13435 or YEPO36_RS20760 | -
HOPC8OR: 3-Hydroxy-OPC8-CoA:NAD+ Oxidoreductase | 3-Hydroxy-OPC8-CoA + NAD+ <=> 3-Oxo-OPC8-CoA + H+ + NADH | cytosol | - | YEPO36_RS13435 or YEPO36_RS20760 | -